One subsystem of Lactobacillus paracasei strain FAM18149 (Tjmoutinho/Lactobacillus), a genome-scale metabolic model of Lacticaseibacillus paracasei: 3 reactions and 3 genes.
The model file names no subsystems; reactions are grouped by the subsystem or pathway that their identifiers have in BiGG, VMH, KEGG or MetaCyc, so a group may be only a fragment of its pathway.

1. Sedoheptulose 1,7-bisphosphate D-glyceraldehyde-3-phosphate-lyase, EC 4.1.2.-, 4.1.2.13
   Sedoheptulose 1,7-bisphosphate <-> Glycerone-phosphate + D-Erythrose4-phosphate  (cytosol)
   Genes: 1597_._136_._peg_._71

2. Sedoheptulose 1,7-bisphosphate 1-phosphohydrolase, EC 3.1.3.11, 3.1.3.37
   H2O + Sedoheptulose 1,7-bisphosphate -> Phosphate + Sedoheptulose7-phosphate  (cytosol)
   Genes: 1597_._136_._peg_._887

3. D-fructose-6-phosphate D-erythrose-4-phosphate-lyase (adding phosphate; acetyl-phosphate-forming), EC 4.1.2.22
   Phosphate + D-fructose-6-phosphate -> H2O + Acetylphosphate + D-Erythrose4-phosphate  (cytosol)
   Genes: 1597_._136_._peg_._2692

Genes: 1597_._136_._peg_._71, 1597_._136_._peg_._887, 1597_._136_._peg_._2692

Subsystem: Carbon fixation in photosynthetic organisms